A KEGG organism pathway
Organism: Candidate division TM6 bacterium GW2011_GWF2_28_16 (Prokaryotes > Bacteria > Bacteria incertae sedis > Bacteria candidate phyla)
Derived from the reference map by orthology, which does not show that the pathway is active here.
Only part of this genome's gene assignments is listed here.

## Genes
  secA (US01_C0001G0592): protein translocase subunit preprotein translocase subunit SecA [K03070; EC 7.4.2.8]
  secE (US01_C0001G0869): preprotein translocase subunit SecE [K03073]
  secY (US01_C0001G0225): preprotein translocase subunit SecY [K03076]

Name of this pathway: Bacterial secretion system - Candidate division TM6 bacterium GW2011_GWF2_28_16
KEGG pathway tmg03070
Class: Environmental Information Processing > Membrane transport
